AGORA2 Clostridioides difficile 6503: Butanoate metabolism
Organism: Clostridioides difficile 6503
16 reactions and 25 genes.

1. 4-Hydroxybutanoate:NAD+ oxidoreductase (4HBNOX), EC 1.1.1.61
   4-Hydroxybutanoate + NAD+ <=> H+ + NADH + Succinic semialdehyde  (cytosol)
   Genes: CDF6503_RS0108635 or WP_038810914.1
   MetaNetX MNXR5495

2. succinate-semialdehyde dehydrogenase (NAD), reversible (SSALxr), EC 1.2.1.16, 1.2.1.24
   H2O + NAD+ + Succinic semialdehyde <=> 2 H+ + NADH + Succinate  (cytosol)
   MetaNetX MNXR4909

3. succinate-semialdehyde dehydrogenase (NADP), reversible (SSALyr), EC 1.2.1.16
   H2O + NADP+ + Succinic semialdehyde <=> 2 H+ + NADPH + Succinate  (cytosol)
   MetaNetX MNXR4910

4. acetoin dehydrogenase complex (ACTNDH), EC 2.3.1.190
   (R)-Acetoin + CoA + NAD+ <=> Acetaldehyde + Acetyl-CoA + H+ + NADH  (cytosol)
   Genes: CDF6503_RS0103830 and (CDF6503_RS0103820 or CDF6503_RS0104705) and CDF6503_RS0104720 and (CDF6503_RS0104710 or CDF6503_RS0103825)
   MetaNetX MNXR9077

5. acetyl-CoA: 4-hydroxybutanoate CoA transferase (ACCOAT), EC 2.8.3.-
   4-Hydroxybutanoate + Acetyl-CoA <=> 4-Hydroxybutyryl-CoA + Acetate  (cytosol)
   Genes: CDF6503_RS0108630
   MetaNetX MNXR16028

6. 3-hydroxybutyryl-CoA dehydratase (3HBCD), EC 4.2.1.55
   4-Hydroxybutyryl-CoA <=> 3-Butenoyl-CoA + H2O  (cytosol)
   MetaNetX MNXR9004

7. Vinylacetyl-CoA delta3-delta2-isomerase (3BTCOAI), EC 5.3.3.3
   3-Butenoyl-CoA <=> crotonoyl-CoA(4-)  (cytosol)
   MetaNetX MNXR6253

8. acyl-CoA dehydrogenase (butanoyl-CoA) (ACOAD1i)
   crotonoyl-CoA(4-) + H+ + NADH => Butanoyl-CoA + NAD+  (cytosol)
   Genes: CDF6503_RS0114655 or CDF6503_RS0107965 or CDF6503_RS0104480 or KNZ77_RS05235 [WP_003418888.1]

9. butyrate---acetoacetate CoA-transferase (BCOAACT), EC 2.8.3.9
   Acetoacetate + Butanoyl-CoA <=> Acetoacetyl-CoA + Butyrate  (cytosol)
   Genes: CDF6503_RS0100930 or CDF6503_RS0100925
   MetaNetX MNXR8348

10. acetoacetyl-CoA reductase reversible (PHPB2i)
   Acetoacetyl-CoA + H+ + NADPH => (S)-3-hydroxybutanoyl-CoA(4-) + NADP+  (cytosol)
   Genes: (CDF6503_RS0114675 or WP_003428570.1) or (CDF6503_RS0114675 or WP_003428570.1)

11. (S)-3-Hydroxybutanoyl-coa[c] 3-epimerase (3HBCOAE), EC 5.1.2.3
   (S)-3-hydroxybutanoyl-CoA(4-) <=> (R)-3-hydroxybutanoyl-CoA(4-)  (cytosol)
   MetaNetX MNXR6494

12. Butyrate kinase, reversible (BUTKr), EC 2.7.2.7
   ATP + Butyrate <=> ADP + Butanoyl phosphate  (cytosol)
   Genes: CDF6503_RS0102095 or WP_038810065.1 or buk [WP_004454677.1] or CDF6503_RS0108480
   MetaNetX MNXR6040

13. Phosphate butyryltransferase (EC 2.3.1.19) (PBUTT)
   Butanoyl-CoA + phosphate <=> Butanoyl phosphate + CoA  (cytosol)
   Genes: CDF6503_RS0102100 or CDF6503_RS0102380
   MetaNetX MNXR5821

14. Conversion of crotonoyl-CoA to butyryl-CoA by Bcd-Etf complex (BTCOADH)
   crotonoyl-CoA(4-) + Oxidized ferredoxin + 2 H+ + 2 NADH <=> Butanoyl-CoA + Reduced ferredoxin + 2 NAD+  (cytosol)

15. Ferredoxin:NAD oxidoreductase, generating a proton motive force (FDNADOX_H), EC 1.18.1.3
   Reduced ferredoxin [cytosol] + NAD+ [cytosol] <=> Oxidized ferredoxin [cytosol] + H+ [extracellular space] + NADH [cytosol]

16. (R)-3-Hydroxybutanoate:NAD+ oxidoreductase (BDH), EC 1.1.1.30
   (R)-3-hydroxybutyrate + NAD+ <=> Acetoacetate + H+ + NADH  (cytosol)
   Genes: CDF6503_RS0100920 or WP_085051391.1
   MetaNetX MNXR943

Genes: CDF6503_RS0108635, WP_038810914.1, CDF6503_RS0108630, CDF6503_RS0114655, CDF6503_RS0107965, CDF6503_RS0104480, KNZ77_RS05235, CDF6503_RS0103830, CDF6503_RS0103820, CDF6503_RS0104705, CDF6503_RS0104720, CDF6503_RS0104710, CDF6503_RS0103825, CDF6503_RS0100930, CDF6503_RS0100925, CDF6503_RS0100920, WP_085051391.1, CDF6503_RS0102095, WP_038810065.1, buk, CDF6503_RS0108480, CDF6503_RS0102100, CDF6503_RS0102380, CDF6503_RS0114675, WP_003428570.1